AGORA2 Bacillus cereus HuA3 9: Beta-alanine metabolism
Organism: Bacillus cereus HuA3 9
10 reactions and 25 genes.

- 3-hydroxypropanoyl-CoA(4-) + H2O -> 3-hydroxypropionate + CoA + H+ in the cytosol. 3-Hydroxyisobutyryl-Coenzyme A Hydrolase (EC 3.1.2.4), encoded by WP_002065275.1 or IGA_RS00165.
- 4-Aminobutanal + H2O + NAD+ -> 4-Aminobutanoate + 2 H+ + NADH in the cytosol. Aminobutyraldehyde Dehydrogenase (EC 1.2.1.-, 1.2.1.19, 1.2.1.3), encoded by (WP_002064341.1 or WP_016096377.1 or WP_016095598.1 or IGA_RS23130 or IGA_RS04985) or (IGA_RS11630 or WP_002014577.1 or WP_016095294.1 or IGA_RS21675).
- 4-Aminobutanal + H2O + NADP+ <-> 4-Aminobutanoate + 2 H+ + NADPH in the cytosol. 4-Aminobutyraldehyde:nad[c]+ oxidoreductase (EC 1.2.1.3), encoded by WP_016096377.1 or WP_002064341.1 or WP_016095598.1 or IGA_RS04985 or IGA_RS23130.
- L-aspartate + H+ -> beta-alanine + CO2 in the cytosol. Aspartate 1-Decarboxylase (EC 4.1.1.11, 4.1.1.15), encoded by 1053205.3.773.peg.
- beta-alanine + Pyruvate <-> L-alanine + 3-oxopropanoate in the cytosol. B-alanine-pyruvate aminotransferase (EC 2.6.1.18), encoded by WP_002129974.1 or WP_016094126.1.
- Anserine + H2O <-> 3-Methylhistidine + beta-alanine in the cytosol. beta-Alanyl-N(pai)-methyl-L-histidine hydrolase, encoded by WP_016096013.1 or WP_016096221.1.
- beta-Alanopine + H2O + NAD+ <-> beta-alanine + H+ + NADH + Pyruvate in the cytosol. N-(D-1-carboxyethyl)-beta-alanine:NAD+ oxidoreductase(beta-alanine-forming), encoded by IGA_RS00635 or WP_000637202.1 or IGA_RS30620.
- H2O + N-Acetyl-beta-alanine <-> Acetate + beta-alanine in the cytosol. N-Acetyl-beta-alanine amidohydrolase, encoded by WP_002165119.1 or IGA_RS20370.
- beta-Alanyl-CoA <-> H+ + Ammonium + acryloyl-CoA(4-) in the cytosol. beta-Alanyl-CoA cmmonia-lyase, encoded by WP_002066473.1 or IGA_RS17590 or IGA_RS23155 or WP_016096003.1.
- beta-Aminopropion aldehyde + H2O + NAD+ -> beta-alanine + 2 H+ + NADH in the cytosol. Beta-Aminopropion Aldehyde:NAD+ Oxidoreductase, encoded by IGA_RS23130 or IGA_RS04985 or WP_016096377.1 or WP_002064341.1 or WP_016095598.1.

Genes: WP_002065275.1, IGA_RS00165, WP_002064341.1, WP_016096377.1, WP_016095598.1, IGA_RS23130, IGA_RS04985, IGA_RS11630, WP_002014577.1, WP_016095294.1, IGA_RS21675, WP_002129974.1, WP_016094126.1, 1053205.3.773.peg, WP_002066473.1, IGA_RS17590, IGA_RS23155, WP_016096003.1, WP_016096013.1, WP_016096221.1, IGA_RS00635, WP_000637202.1, IGA_RS30620, WP_002165119.1, IGA_RS20370